hh2_transposed_filled_constrained (YahyaFarooqi/AntiGEM): Membrane Lipid Metabolism
Organism: Bacillus subtilis subsp. subtilis str. 168
17 reactions and 10 genes.
The model file names no subsystems; reactions are grouped by the subsystem or pathway that their identifiers have in BiGG, VMH, KEGG or MetaCyc, so a group may be only a fragment of its pathway.

1. Acetyl-CoA C-acyltransferase (butanoyl-CoA) (r), EC 2.3.1.9, 2.3.1.16
   Acetyl-CoA + Butanoyl-CoA <=> 3-Oxohexanoyl-CoA + CoA  (cytosol)
   Genes: fadA [BSU32830]
   Rhea 31114, 31113; KEGG R01177; MetaNetX MNXR95196

2. 3-hydroxyacyl-CoA dehydrogenase (3-oxohexanoyl-CoA), EC 1.1.1.35, 1.1.1.211
   3-Oxohexanoyl-CoA + H+ + NADH <=> (S)-3-Hydroxyhexanoyl-CoA + NAD+  (cytosol)
   Genes: fadN [BSU32840]
   Rhea 31145, 31144; KEGG R04748; MetaNetX MNXR100543

3. 3-hydroxyacyl-CoA dehydratase (3-hydroxyhexanoyl-CoA), EC 4.2.1.17, 4.2.1.74
   (S)-3-Hydroxyhexanoyl-CoA <=> H2O + Trans-Hex-2-enoyl-CoA  (cytosol)
   Genes: fadB [BSU28540] or ldeF [BSU18220]
   Rhea 30548, 30547; KEGG R04749; MetaNetX MNXR97886

4. Acetyl-CoA C-acyltransferase (hexanoyl-CoA) (r), EC 2.3.1.9
   Acetyl-CoA + Hexanoyl-CoA (n-C6:0CoA) <=> 3-Oxooctanoyl-CoA + CoA  (cytosol)
   Genes: fadA [BSU32830]
   MetaNetX MNXR95197

5. 3-hydroxyacyl-CoA dehydrogenase (3-oxooctanoyl-CoA), EC 1.1.1.35, 1.1.1.211
   3-Oxooctanoyl-CoA + H+ + NADH <=> (S)-3-Hydroxyoctanoyl-CoA + NAD+  (cytosol)
   Genes: fadN [BSU32840]
   Rhea 31196, 31198; KEGG R04745; MetaNetX MNXR100544

6. 3-hydroxyacyl-CoA dehydratase (3-hydroxyoctanoyl-CoA), EC 4.2.1.17, 4.2.1.74
   (S)-3-Hydroxyoctanoyl-CoA <=> H2O + Trans-Oct-2-enoyl-CoA  (cytosol)
   Genes: ldeF [BSU18220] or fadB [BSU28540]
   Rhea 31202, 31200; KEGG R04746; MetaNetX MNXR97888

7. Acetyl-CoA C-acyltransferase (octanoyl-CoA) (r), EC 2.3.1.9, 2.3.1.16
   Acetyl-CoA + Octanoyl-CoA (n-C8:0CoA) <=> 3-Oxodecanoyl-CoA + CoA  (cytosol)
   Genes: fadA [BSU32830]
   Rhea 31087, 31089; KEGG R03778; MetaNetX MNXR95198

8. 3-hydroxyacyl-CoA dehydrogenase (3-oxodecanoyl-CoA), EC 1.1.1.35, 1.1.1.211
   3-Oxodecanoyl-CoA + H+ + NADH <=> (S)-3-Hydroxydecanoyl-CoA + NAD+  (cytosol)
   Genes: fadN [BSU32840]
   Rhea 31190, 31187; KEGG R04743; MetaNetX MNXR100545

9. 3-hydroxyacyl-CoA dehydratase (3-hydroxydecanoyl-CoA), EC 4.2.1.17, 4.2.1.74
   (S)-3-Hydroxydecanoyl-CoA <=> Trans-Dec-2-enoyl-CoA + H2O  (cytosol)
   Genes: ldeF [BSU18220] or fadB [BSU28540]
   Rhea 31193, 31191; KEGG R04744; MetaNetX MNXR97889

10. Acetyl-CoA C-acyltransferase (tetradecanoyl-CoA) (r), EC 2.3.1.9, 2.3.1.16, 2.3.1.155
   Acetyl-CoA + Tetradecanoyl-CoA (n-C14:0CoA) <=> 3-Oxohexadecanoyl-CoA + CoA  (cytosol)
   Genes: fadA [BSU32830]
   Rhea 18163, 18164; KEGG R03991; MetaNetX MNXR95203

11. 3-hydroxyacyl-CoA dehydrogenase (3-oxohexadecanoyl-CoA), EC 1.1.1.35, 1.1.1.211
   3-Oxohexadecanoyl-CoA + H+ + NADH <=> (S)-3-Hydroxyhexadecanoyl-CoA + NAD+  (cytosol)
   Genes: fadN [BSU32840]
   Rhea 31161, 31160; KEGG R04737; MetaNetX MNXR100548

12. 3-hydroxyacyl-CoA dehydratase (3-hydroxyhexadecanoyl-CoA), EC 4.2.1.17, 4.2.1.74
   (S)-3-Hydroxyhexadecanoyl-CoA <=> H2O + Trans-Hexadec-2-enoyl-CoA  (cytosol)
   Genes: ldeF [BSU18220] or fadB [BSU28540]
   Rhea 31163, 31166; KEGG R04738; MetaNetX MNXR97892

13. Acetyl-CoA C-acetyltransferase, EC 2.3.1.9
   2 Acetyl-CoA <=> Acetoacetyl-CoA + CoA  (cytosol)
   Genes: mmgA [BSU24170]
   Rhea 21038, 21037; KEGG R00238; MetaNetX MNXR95194

14. Acetyl-CoA carboxylase, EC 6.4.1.2
   Acetyl-CoA + ATP + Bicarbonate => ADP + H+ + Malonyl CoA + Phosphate  (cytosol)
   Genes: accA [BSU29200] and accD [BSU29210] and accB [BSU24350] and accC [BSU24340] and birA [BSU22440]
   Rhea 11308, 11311; KEGG R00742; MetaNetX MNXR95219

15. 3-hydroxyacyl-CoA dehydrogenase (3-oxododecanoyl-CoA), EC 1.1.1.35, 1.1.1.211
   3-Oxododecanoyl-CoA + H+ + NADH <=> (S)-3-Hydroxydodecanoyl-CoA + NAD+  (cytosol)
   Genes: fadN [BSU32840]
   Rhea 31182, 31181; KEGG R04741; MetaNetX MNXR100546

16. 3-hydroxyacyl-CoA dehydrogenase (3-oxotetradecanoyl-CoA), EC 1.1.1.35, 1.1.1.211
   3-Oxotetradecanoyl-CoA + H+ + NADH <=> (S)-3-Hydroxytetradecanoyl-CoA + NAD+  (cytosol)
   Genes: fadN [BSU32840]
   Rhea 31169, 31167; KEGG R04739; MetaNetX MNXR100547

17. 3-hydroxyacyl-CoA dehydratase (3-hydroxytetradecanoyl-CoA), EC 4.2.1.17, 4.2.1.74
   (S)-3-Hydroxytetradecanoyl-CoA <=> H2O + Trans-Tetradec-2-enoyl-CoA  (cytosol)
   Genes: ldeF [BSU18220] or fadB [BSU28540]
   Rhea 31173, 31171; KEGG R04740; MetaNetX MNXR97891

Genes: fadA, mmgA, accA, accD, accB, accC, birA, fadN, fadB, ldeF